One subsystem of blankName (saracardoso/Metabolic_Models), a genome-scale metabolic model of Homo sapiens: 55 reactions and 11 genes.

1. MAR02942, EC 6.2.1.3
   AMP + lauroyl-CoA + PPi => ATP + CoA + lauric acid  (endoplasmic reticulum)
   Genes: ACSL4 or ACSBG1 or ACSL3 or ACSBG2 or SLC27A2 or ACSL1 or ACSL6 or ACSL5 or MEIKIN Closed in the default model.

2. MAR02943, EC 6.2.1.3
   AMP + PPi + tridecanoyl-CoA => ATP + CoA + tridecylic acid  (endoplasmic reticulum)
   Genes: ACSL4 or ACSBG1 or ACSL3 or ACSBG2 or SLC27A2 or ACSL1 or ACSL6 or ACSL5 or MEIKIN Closed in the default model.

3. MAR02944, EC 6.2.1.3
   AMP + myristoyl-CoA + PPi => ATP + CoA + myristic acid  (endoplasmic reticulum)
   Genes: ACSL4 or ACSBG1 or ACSL3 or ACSBG2 or SLC27A2 or ACSL1 or ACSL6 or ACSL5 or MEIKIN Closed in the default model.

4. MAR02945, EC 6.2.1.3
   5-tetradecenoyl-CoA + AMP + PPi => ATP + CoA + physeteric acid  (endoplasmic reticulum)
   Genes: ACSL4 or ACSBG1 or ACSL3 or ACSBG2 or SLC27A2 or ACSL1 or ACSL6 or ACSL5 or MEIKIN Closed in the default model.

5. MAR02946, EC 6.2.1.3
   (9E)-tetradecenoic acid + ATP + CoA => (9E)-tetradecenoyl-CoA + AMP + PPi  (endoplasmic reticulum)
   Genes: ACSL4 or ACSBG1 or ACSL3 or ACSBG2 or SLC27A2 or ACSL1 or ACSL6 or ACSL5 or MEIKIN Closed in the default model.

6. MAR02947, EC 6.2.1.3
   (7Z)-tetradecenoic acid + ATP + CoA => (7Z)-tetradecenoyl-CoA + AMP + PPi  (endoplasmic reticulum)
   Genes: ACSL4 or ACSBG1 or ACSL3 or ACSBG2 or SLC27A2 or ACSL1 or ACSL6 or ACSL5 or MEIKIN Closed in the default model.

7. MAR02948, EC 6.2.1.3
   AMP + pentadecanoyl-CoA + PPi => ATP + CoA + pentadecylic acid  (endoplasmic reticulum)
   Genes: ACSL4 or ACSBG1 or ACSL3 or ACSBG2 or SLC27A2 or ACSL1 or ACSL6 or ACSL5 or MEIKIN Closed in the default model.

8. MAR02949, EC 6.2.1.3
   AMP + palmitoyl-CoA + PPi <=> ATP + CoA + palmitate  (endoplasmic reticulum)
   Genes: ACSL4 or ACSBG1 or ACSL3 or ACSBG2 or SLC27A2 or ACSL1 or ACSL6 or ACSL5 or MEIKIN
   Evidence: PMID 8584017, 10548543, 17379924, 17681178, 10548543

9. MAR02951, EC 6.2.1.3
   7-hexadecenoyl-CoA + AMP + PPi => 7-palmitoleic acid + ATP + CoA  (endoplasmic reticulum)
   Genes: ACSL4 or ACSBG1 or ACSL3 or ACSBG2 or SLC27A2 or ACSL1 or ACSL6 or ACSL5 or MEIKIN Closed in the default model.

10. MAR02952, EC 6.2.1.3
   AMP + palmitoleoyl-CoA + PPi => ATP + CoA + palmitolate  (endoplasmic reticulum)
   Genes: ACSL4 or ACSBG1 or ACSL3 or ACSBG2 or SLC27A2 or ACSL1 or ACSL6 or ACSL5 or MEIKIN
   Evidence: PMID 8584017, 9784915, 10479480 Closed in the default model.

11. MAR02954, EC 6.2.1.3
   AMP + heptadecanoyl-CoA + PPi => ATP + CoA + margaric acid  (endoplasmic reticulum)
   Genes: ACSL4 or ACSBG1 or ACSL3 or ACSBG2 or SLC27A2 or ACSL1 or ACSL6 or ACSL5 or MEIKIN Closed in the default model.

12. MAR02955, EC 6.2.1.3
   (10Z)-heptadecenoic acid + ATP + CoA => (10Z)-heptadecenoyl-CoA + AMP + PPi  (endoplasmic reticulum)
   Genes: ACSL4 or ACSBG1 or ACSL3 or ACSBG2 or SLC27A2 or ACSL1 or ACSL6 or ACSL5 or MEIKIN Closed in the default model.

13. MAR02956, EC 6.2.1.3
   9-heptadecenoyl-CoA + AMP + PPi => 9-heptadecylenic acid + ATP + CoA  (endoplasmic reticulum)
   Genes: ACSL4 or ACSBG1 or ACSL3 or ACSBG2 or SLC27A2 or ACSL1 or ACSL6 or ACSL5 or MEIKIN Closed in the default model.

14. MAR02957, EC 6.2.1.3
   AMP + PPi + stearoyl-CoA => ATP + CoA + stearate  (endoplasmic reticulum)
   Genes: ACSL4 or ACSBG1 or ACOT2 or ACSL3 or ACSBG2 or SLC27A2 or ACSL1 or ACSL6 or ACOT4 or ACSL5 or MEIKIN
   Evidence: PMID 8584017 Closed in the default model.

15. MAR02959, EC 6.2.1.3
   ATP + CoA + oleate => AMP + oleoyl-CoA + PPi  (endoplasmic reticulum)
   Genes: ACSL4 or ACSBG1 or ACSL3 or ACSBG2 or SLC27A2 or ACSL1 or ACSL6 or ACSL5 or MEIKIN
   Evidence: PMID 8584017 Closed in the default model.

16. MAR02961, EC 6.2.1.3
   (9E)-octadecenoyl-CoA + AMP + PPi => ATP + CoA + elaidate  (endoplasmic reticulum)
   Genes: ACSL4 or ACSBG1 or ACSL3 or ACSBG2 or SLC27A2 or ACSL1 or ACSL6 or ACSL5 or MEIKIN Closed in the default model.

17. MAR02962, EC 6.2.1.3
   (13Z)-octadecenoic acid + ATP + CoA => (13Z)-octadecenoyl-CoA + AMP + PPi  (endoplasmic reticulum)
   Genes: ACSL4 or ACSBG1 or ACSL3 or ACSBG2 or SLC27A2 or ACSL1 or ACSL6 or ACSL5 or MEIKIN Closed in the default model.

18. MAR02963, EC 6.2.1.3
   AMP + cis-vaccenoyl-CoA + PPi => ATP + cis-vaccenic acid + CoA  (endoplasmic reticulum)
   Genes: ACSL4 or ACSBG1 or ACSL3 or ACSBG2 or SLC27A2 or ACSL1 or ACSL6 or ACSL5 or MEIKIN Closed in the default model.

19. MAR02964, EC 6.2.1.3
   (6Z,9Z)-octadecadienoic acid + ATP + CoA => (6Z,9Z)-octadecadienoyl-CoA + AMP + PPi  (endoplasmic reticulum)
   Genes: ACSL4 or ACSBG1 or ACSL3 or ACSBG2 or SLC27A2 or ACSL1 or ACSL6 or ACSL5 or MEIKIN Closed in the default model.

20. MAR02965, EC 6.2.1.3
   AMP + nonadecanoyl-CoA + PPi => ATP + CoA + nonadecylic acid  (endoplasmic reticulum)
   Genes: ACSL4 or ACSBG1 or ACSL3 or ACSBG2 or SLC27A2 or ACSL1 or ACSL6 or ACSL5 or MEIKIN Closed in the default model.

21. MAR02966, EC 6.2.1.3
   AMP + eicosanoyl-CoA + PPi => ATP + CoA + eicosanoate  (endoplasmic reticulum)
   Genes: ACSL4 or ACSBG1 or ACSL3 or ACSBG2 or SLC27A2 or ACSL1 or ACSL6 or ACSL5 or MEIKIN Closed in the default model.

22. MAR02967, EC 6.2.1.3
   (11Z)-eicosenoyl-CoA + AMP + PPi => ATP + cis-gondoic acid + CoA  (endoplasmic reticulum)
   Genes: ACSL4 or ACSBG1 or ACSL3 or ACSBG2 or SLC27A2 or ACSL1 or ACSL6 or ACSL5 or MEIKIN Closed in the default model.

23. MAR02968, EC 6.2.1.3
   (13Z)-eicosenoic acid + ATP + CoA => (13Z)-eicosenoyl-CoA + AMP + PPi  (endoplasmic reticulum)
   Genes: ACSL4 or ACSBG1 or ACSL3 or ACSBG2 or SLC27A2 or ACSL1 or ACSL6 or ACSL5 or MEIKIN Closed in the default model.

24. MAR02969, EC 6.2.1.3
   9-eicosenoic acid + ATP + CoA => 9-eicosenoyl-CoA + AMP + PPi  (endoplasmic reticulum)
   Genes: ACSL4 or ACSBG1 or ACSL3 or ACSBG2 or SLC27A2 or ACSL1 or ACSL6 or ACSL5 or MEIKIN Closed in the default model.

25. MAR02970, EC 6.2.1.3
   (8Z,11Z)-eicosadienoyl-CoA + AMP + PPi => 8,11-eicosadienoic acid + ATP + CoA  (endoplasmic reticulum)
   Genes: ACSL4 or ACSBG1 or ACSL3 or ACSBG2 or SLC27A2 or ACSL1 or ACSL6 or ACSL5 or MEIKIN Closed in the default model.

26. MAR02971, EC 6.2.1.3
   (5Z,8Z,11Z)-eicosatrienoyl-CoA + AMP + PPi => ATP + CoA + mead acid  (endoplasmic reticulum)
   Genes: ACSL4 or ACSBG1 or ACSL3 or ACSBG2 or SLC27A2 or ACSL1 or ACSL6 or ACSL5 or MEIKIN Closed in the default model.

27. MAR02972, EC 6.2.1.3
   AMP + heneicosanoyl-CoA + PPi => ATP + CoA + henicosanoic acid  (endoplasmic reticulum)
   Genes: ACSL4 or ACSBG1 or ACSL3 or ACSBG2 or SLC27A2 or ACSL1 or ACSL6 or ACSL5 or MEIKIN Closed in the default model.

28. MAR02973, EC 6.2.1.3
   AMP + docosanoyl-CoA + PPi <=> ATP + behenic acid + CoA  (endoplasmic reticulum)
   Genes: ACSL4 or ACSBG1 or ACSL3 or ACSBG2 or SLC27A2 or ACSL1 or ACSL6 or ACSL5 or MEIKIN

29. MAR02974, EC 6.2.1.3
   (13Z)-docosenoyl-CoA + AMP + PPi => ATP + cis-erucic acid + CoA  (endoplasmic reticulum)
   Genes: ACSL4 or ACSBG1 or ACSL3 or ACSBG2 or SLC27A2 or ACSL1 or ACSL6 or ACSL5 or MEIKIN Closed in the default model.

30. MAR02975, EC 6.2.1.3
   (11Z)-docosenoyl-CoA + AMP + PPi => ATP + cis-cetoleic acid + CoA  (endoplasmic reticulum)
   Genes: ACSL4 or ACSBG1 or ACSL3 or ACSBG2 or SLC27A2 or ACSL1 or ACSL6 or ACSL5 or MEIKIN Closed in the default model.

31. MAR02976, EC 6.2.1.3
   AMP + PPi + tricosanoyl-CoA => ATP + CoA + tricosanoic acid  (endoplasmic reticulum)
   Genes: ACSL4 or ACSBG1 or ACSL3 or ACSBG2 or SLC27A2 or ACSL1 or ACSL6 or ACSL5 or MEIKIN Closed in the default model.

32. MAR02977, EC 6.2.1.3
   AMP + PPi + tetracosanoyl-CoA => ATP + CoA + lignocerate  (endoplasmic reticulum)
   Genes: ACSL4 or ACSBG1 or ACSL3 or ACSBG2 or SLC27A2 or ACSL1 or ACSL6 or ACSL5 or MEIKIN Closed in the default model.

33. MAR02978, EC 6.2.1.3
   (15Z)-tetracosenoyl-CoA + AMP + PPi => ATP + CoA + nervonic acid  (endoplasmic reticulum)
   Genes: ACSL4 or ACSBG1 or ACSL3 or ACSBG2 or SLC27A2 or ACSL1 or ACSL6 or ACSL5 or MEIKIN Closed in the default model.

34. MAR02979, EC 6.2.1.3
   AMP + hexacosanoyl-CoA + PPi => ATP + cerotic acid + CoA  (endoplasmic reticulum)
   Genes: ACSL4 or ACSBG1 or ACSL3 or ACSBG2 or SLC27A2 or ACSL1 or ACSL6 or ACSL5 or MEIKIN Closed in the default model.

35. MAR02980, EC 6.2.1.3
   AMP + hexacosenoyl-CoA + PPi => ATP + CoA + ximenic acid  (endoplasmic reticulum)
   Genes: ACSL4 or ACSBG1 or ACSL3 or ACSBG2 or SLC27A2 or ACSL1 or ACSL6 or ACSL5 or MEIKIN Closed in the default model.

36. MAR02981, EC 6.2.1.3
   AMP + linolenoyl-CoA + PPi => ATP + CoA + linolenate  (endoplasmic reticulum)
   Genes: ACSL4 or ACSBG1 or ACSL3 or ACSBG2 or SLC27A2 or ACSL1 or ACSL6 or ACSL5 or MEIKIN Closed in the default model.

37. MAR02982, EC 6.2.1.3
   (6Z,9Z,12Z,15Z)-octadecatetraenoyl-CoA + AMP + PPi => ATP + CoA + stearidonic acid  (endoplasmic reticulum)
   Genes: ACSL4 or ACSBG1 or ACSL3 or ACSBG2 or SLC27A2 or ACSL1 or ACSL6 or ACSL5 or MEIKIN Closed in the default model.

38. MAR02983, EC 6.2.1.3
   (8Z,11Z,14Z,17Z)-eicosatetraenoyl-CoA + AMP + PPi => ATP + CoA + omega-3-arachidonic acid  (endoplasmic reticulum)
   Genes: ACSL4 or ACSBG1 or ACSL3 or ACSBG2 or SLC27A2 or ACSL1 or ACSL6 or ACSL5 or MEIKIN Closed in the default model.

39. MAR02984, EC 6.2.1.3
   (5Z,8Z,11Z,14Z,17Z)-eicosapentaenoyl-CoA + AMP + PPi => ATP + CoA + EPA  (endoplasmic reticulum)
   Genes: ACSL4 or ACSBG1 or ACSL3 or ACSBG2 or SLC27A2 or ACSL1 or ACSL6 or ACSL5 or MEIKIN
   Evidence: PMID 10479480, 9784915, 10479480, 9784915 Closed in the default model.

40. MAR02985, EC 6.2.1.3
   (7Z,10Z,13Z,16Z,19Z)-docosapentaenoyl-CoA + AMP + PPi => ATP + CoA + DPA  (endoplasmic reticulum)
   Genes: ACSL4 or ACSBG1 or ACSL3 or ACSBG2 or SLC27A2 or ACSL1 or ACSL6 or ACSL5 or MEIKIN Closed in the default model.

41. MAR02986, EC 6.2.1.3
   (9Z,12Z,15Z,18Z,21Z)-TPA + ATP + CoA => (9Z,12Z,15Z,18Z,21Z)-tetracosapentaenoyl-CoA + AMP + PPi  (endoplasmic reticulum)
   Genes: ACSL4 or ACSBG1 or ACSL3 or ACSBG2 or SLC27A2 or ACSL1 or ACSL6 or ACSL5 or MEIKIN Closed in the default model.

42. MAR02987, EC 6.2.1.3
   (6Z,9Z,12Z,15Z,18Z,21Z)-THA + ATP + CoA => (6Z,9Z,12Z,15Z,18Z,21Z)-tetracosahexaenoyl-CoA + AMP + PPi  (endoplasmic reticulum)
   Genes: ACSL4 or ACSBG1 or ACSL3 or ACSBG2 or SLC27A2 or ACSL1 or ACSL6 or ACSL5 or MEIKIN
   Evidence: PMID 9784915, 9784915 Closed in the default model.

43. MAR02988, EC 6.2.1.3
   (4Z,7Z,10Z,13Z,16Z,19Z)-docosahexaenoyl-CoA + AMP + PPi => ATP + CoA + DHA  (endoplasmic reticulum)
   Genes: ACSL4 or ACSBG1 or ACSL3 or ACSBG2 or SLC27A2 or ACSL1 or ACSL6 or ACSL5 or MEIKIN Closed in the default model.

44. MAR02989, EC 6.2.1.3
   (11Z,14Z,17Z)-eicosatrienoic acid + ATP + CoA => (11Z,14Z,17Z)-eicosatrienoyl-CoA + AMP + PPi  (endoplasmic reticulum)
   Genes: ACSL4 or ACSBG1 or ACSL3 or ACSBG2 or SLC27A2 or ACSL1 or ACSL6 or ACSL5 or MEIKIN Closed in the default model.

45. MAR02990, EC 6.2.1.3
   13,16,19-docosatrienoic acid + ATP + CoA => 13,16,19-docosatrienoyl-CoA + AMP + PPi  (endoplasmic reticulum)
   Genes: ACSL4 or ACSBG1 or ACSL3 or ACSBG2 or SLC27A2 or ACSL1 or ACSL6 or ACSL5 or MEIKIN Closed in the default model.

46. MAR02991, EC 6.2.1.3
   AMP + linoleoyl-CoA + PPi <=> ATP + CoA + linoleate  (endoplasmic reticulum)
   Genes: ACSL4 or ACSBG1 or ACSL3 or ACSBG2 or SLC27A2 or ACSL1 or ACSL6 or ACSL5 or MEIKIN
   Evidence: PMID 8584017

47. MAR02992, EC 6.2.1.3
   AMP + gamma-linolenoyl-CoA + PPi => ATP + CoA + gamma-linolenate  (endoplasmic reticulum)
   Genes: ACSL4 or ACSBG1 or ACSL3 or ACSBG2 or SLC27A2 or ACSL1 or ACSL6 or ACSL5 or MEIKIN
   Evidence: PMID 8584017 Closed in the default model.

48. MAR02994, EC 6.2.1.3
   AMP + dihomo-gamma-linolenoyl-CoA + PPi <=> ATP + CoA + dihomo-gamma-linolenate  (endoplasmic reticulum)
   Genes: ACSL4 or ACSBG1 or ACSL3 or ACSBG2 or SLC27A2 or ACSL1 or ACSL6 or ACSL5 or MEIKIN

49. MAR02996, EC 6.2.1.3
   AMP + arachidonyl-CoA + PPi => arachidonate + ATP + CoA  (endoplasmic reticulum)
   Genes: ACSL4 or ACSBG1 or ACSL3 or ACSBG2 or SLC27A2 or ACSL1 or ACSL6 or ACSL5 or MEIKIN
   Evidence: PMID 8584017, 12525535, 11889465 Closed in the default model.

50. MAR02998, EC 6.2.1.3
   (7Z,10Z,13Z,16Z)-docosatetraenoyl-CoA + AMP + PPi => adrenic acid + ATP + CoA  (endoplasmic reticulum)
   Genes: ACSL4 or ACSBG1 or ACSL3 or ACSBG2 or SLC27A2 or ACSL1 or ACSL6 or ACSL5 or MEIKIN Closed in the default model.

51. MAR02999, EC 6.2.1.3
   (9Z,12Z,15Z,18Z)-TTA + ATP + CoA => (9Z,12Z,15Z,18Z)-tetracosatetraenoyl-CoA + AMP + PPi  (endoplasmic reticulum)
   Genes: ACSL4 or ACSBG1 or ACSL3 or ACSBG2 or SLC27A2 or ACSL1 or ACSL6 or ACSL5 or MEIKIN Closed in the default model.

52. MAR03000, EC 6.2.1.3
   (6Z,9Z,12Z,15Z,18Z)-TPA + ATP + CoA => (6Z,9Z,12Z,15Z,18Z)-tetracosapentaenoyl-CoA + AMP + PPi  (endoplasmic reticulum)
   Genes: ACSL4 or ACSBG1 or ACSL3 or ACSBG2 or SLC27A2 or ACSL1 or ACSL6 or ACSL5 or MEIKIN
   Evidence: PMID 10479480, 9784915, 10479480, 9784915 Closed in the default model.

53. MAR03001, EC 6.2.1.3
   (4Z,7Z,10Z,13Z,16Z)-DPA + ATP + CoA => (4Z,7Z,10Z,13Z,16Z)-docosapentaenoyl-CoA + AMP + PPi  (endoplasmic reticulum)
   Genes: ACSL4 or ACSBG1 or ACSL3 or ACSBG2 or SLC27A2 or ACSL1 or ACSL6 or ACSL5 or MEIKIN Closed in the default model.

54. MAR03002, EC 6.2.1.3
   (11Z,14Z)-eicosadienoic acid + ATP + CoA => (11Z,14Z)-eicosadienoyl-CoA + AMP + PPi  (endoplasmic reticulum)
   Genes: ACSL4 or ACSBG1 or ACSL3 or ACSBG2 or SLC27A2 or ACSL1 or ACSL6 or ACSL5 or MEIKIN Closed in the default model.

55. MAR03003, EC 6.2.1.3
   (13Z,16Z)-docosadienoic acid + ATP + CoA => (13Z,16Z)-docosadienoyl-CoA + AMP + PPi  (endoplasmic reticulum)
   Genes: ACSL4 or ACSBG1 or ACSL3 or ACSBG2 or SLC27A2 or ACSL1 or ACSL6 or ACSL5 or MEIKIN Closed in the default model.

Genes: ACSL4, ACSBG1, ACSL3, ACSBG2, SLC27A2, ACSL1, ACSL6, ACSL5, MEIKIN, ACOT2, ACOT4

Subsystem: Fatty acid activation (endoplasmic reticular)